Path2Models BMID000000140288: Phenylalanine metabolism
Organism: Mesorhizobium sp. (strain BNC1)
21 reactions and 54 genes.
The model assigns no subsystems; reactions are grouped by the KEGG pathway of their KEGG reaction, so a group may be only a fragment of its pathway. Arrows are two-way because the pipeline did not curate directions.

reaction | equation | compartment | EC | gene rule | PMID
D-Phenylalanine:2-oxoglutarate aminotransferase | 2-oxoglutarate + D-phenylalanine zwitterion <-> keto-phenylpyruvate + D-glutamate | intracellular | 2.6.1.21 | Meso_1614 or Meso_2359 | -
Phenylpyruvate:oxygen oxidoreductase (hydroxylating,decarboxylating) | CO(2) + (2-hydroxyphenyl)acetate <-> keto-phenylpyruvate + dioxygen | intracellular | 1.13.11.27 | Meso_0782 or Meso_2885 or MetaCyc_GI09_790_MONOMER or MetaCyc_GI09_2933_MONOMER | -
L-Phenylalanine:oxygen 2-oxidoreductase (decarboxylating) | dioxygen + L-phenylalanine <-> CO(2) + 2-phenylacetamide | intracellular | 1.11.1.21, 1.11.1.7 | Meso_0626 | -
2-phenylacetamide amidohydrolase | H(+) + H2O + 2-phenylacetamide <-> H(+) + NH4(+) + phenylacetate | intracellular | 3.5.1.4 | Meso_2296 | -
D-phenylalanine:acceptor oxidoreductase (deaminating) | H2O + D-phenylalanine zwitterion + an oxidized electron acceptor <-> NH4(+) + keto-phenylpyruvate + AH2 | intracellular | 1.4.99.1 | Meso_0395 or Meso_1828 or Meso_1843 or Meso_1866 or Meso_3322 or Meso_4364 | -
L-phenylalanine:NAD+ oxidoreductase (deaminating) | H2O + NAD(+) + L-phenylalanine <-> H(+) + NADH(2-) + NH4(+) + keto-phenylpyruvate | intracellular | 1.4.1.20, 1.4.1.9 | Meso_0933 or Meso_2107 or Meso_3084 or Meso_3626 | -
(S)-3-hydroxyacyl-CoA:NAD+ oxidoreductase | H(+) + NADH(2-) + 3-oxoadipyl-CoA(5-) <-> 3-hydroxyadipyl-CoA + NAD(+) | intracellular | 1.1.1.157, 1.1.1.35 | Meso_2946 or Meso_2948 or Meso_3035 or Meso_0021 or Meso_1524 or MetaCyc_GI09_21_MONOMER or MetaCyc_GI09_1549_MONOMER or MetaCyc_GI09_2700_MONOMER or MetaCyc_GI09_2994_MONOMER or MetaCyc_GI09_3090_MONOMER or MetaCyc_GI09_3814_MONOMER | -
(3S)-3-hydroxyacyl-CoA hydro-lyase | H2O + 2,3-didehydroadipoyl-CoA <-> 3-hydroxyadipyl-CoA | intracellular | 4.2.1.17 | Meso_3752 or Meso_4101 or Meso_0021 or Meso_1524 | -
acetaldehyde:NAD+ oxidoreductase (CoA-acetylating) | H(+) + NADH(2-) + acetyl-CoA(4-) <-> CoA + acetaldehyde + NAD(+) | intracellular | 1.2.1.10 | MetaCyc_GI09_318_MONOMER or MetaCyc_GI09_812_MONOMER or MetaCyc_GI09_833_MONOMER or MetaCyc_GI09_852_MONOMER or MetaCyc_GI09_1900_MONOMER or MetaCyc_GI09_1992_MONOMER or MetaCyc_GI09_2532_MONOMER or MetaCyc_GI09_2697_MONOMER or MetaCyc_GI09_2973_MONOMER or MetaCyc_GI09_3364_MONOMER or MetaCyc_GI09_3651_MONOMER or MetaCyc_GI09_3690_MONOMER or MetaCyc_GI09_3829_MONOMER or MetaCyc_GI09_4040_MONOMER | -
L-Phenylalanine:oxygen oxidoreductase (deaminating) | H2O + dioxygen + L-phenylalanine <-> NH4(+) + keto-phenylpyruvate + hydrogen peroxide | intracellular | 1.4.3.2 | Meso_0933 or Meso_2107 or Meso_3084 or Meso_3626 | -
L-phenylalanine ammonia-lyase (trans-cinnamate-forming) | NH4(+) + (2E)-3-phenylprop-2-enoate <-> L-phenylalanine | intracellular | 4.3.1.24, 4.3.1.25, 4.3.1.5 | MetaCyc_GI09_2578_MONOMER or MetaCyc_GI09_2673_MONOMER or MetaCyc_GI09_2677_MONOMER | -
L-Phenylalanine:2-oxoglutarate aminotransferase | 2-oxoglutarate + L-phenylalanine <-> keto-phenylpyruvate + L-glutamate | intracellular | 2.6.1.1, 2.6.1.24, 2.6.1.42, 2.6.1.5, 2.6.1.57, 2.6.1.58, 2.6.1.60, 2.6.1.7, 2.6.1.9 | Meso_0933 or Meso_3084 or Meso_2107 or Meso_3626 or MetaCyc_GI09_2144_MONOMER | -
L-phenylalanine:pyruvate aminotransferase | pyruvate + L-phenylalanine <-> keto-phenylpyruvate + L-alanine zwitterion | intracellular | 2.6.1.58 | Meso_0933 or Meso_2107 or Meso_3084 or Meso_3626 | -
Phenylacetate:CoA ligase | diphosphate(3-) + AMP + phenylacetyl-CoA(4-) <-> CoA + ATP + phenylacetate | intracellular | 6.2.1.-, 6.2.1.30 | - | -
phenylacetyl-CoA:oxygen oxidoreductase (1,2-epoxidizing) | H2O + 2-(1,2-epoxy-1,2-dihydrophenyl)acetyl-CoA + NADP(+) <-> H(+) + dioxygen + phenylacetyl-CoA(4-) + NADPH | intracellular | 1.14.13.149 | - | -
N-Benzoylglycine amidohydrolase | benzoate + glycine <-> N-benzoylglycine + H2O | intracellular | 3.5.1.32 | Meso_2532 or Meso_3056 | -
2-(1,2-epoxy-1,2-dihydrophenyl)acetyl-CoA isomerase | oxepin-CoA <-> 2-(1,2-epoxy-1,2-dihydrophenyl)acetyl-CoA | intracellular | 5.3.3.18 | Meso_3285 or MetaCyc_GI09_3344_MONOMER | -
Succinyl-CoA:acetyl-CoA C-acyltransferase | CoA + 3-oxoadipyl-CoA(5-) <-> acetyl-CoA(4-) + succinyl-CoA(5-) | intracellular | 2.3.1.-, 2.3.1.16, 2.3.1.174 | Meso_2825 | -
R09839 | CoA + 3-oxo-5,6-dehydrosuberyl-CoA <-> acetyl-CoA(4-) + 2,3-didehydroadipoyl-CoA | intracellular | - | Meso_3285 | -
2-oxepin-2(3H)-ylideneacetyl-CoA hydrolyase | H2O + oxepin-CoA <-> 3-oxo-5,6-dehydrosuberyl-CoA semialdehyde | intracellular | 3.7.1.16 | - | -
3-oxo-5,6-dehydrosuberyl-CoA semialdehyde:NADP+ oxidoreductase | H2O + 3-oxo-5,6-dehydrosuberyl-CoA semialdehyde + NADP(+) <-> 2 H(+) + 3-oxo-5,6-dehydrosuberyl-CoA + NADPH | intracellular | 1.17.1.7 | - | -